One subsystem of halo_keggmodel_20 (Halo-GEM), a genome-scale metabolic model of an organism that the file does not name: 10 reactions and 16 genes.

1. ATP:glycerol 3-phosphotransferase, EC 2.7.1.30
   ATP + Glycerol ⇌ ADP + sn-Glycerol 3-phosphate  (system)
   Genes: g0173
   Note: Included by getKEGGModelFromOrganism (using HMMs)

2. acyl-CoA:sn-glycerol-3-phosphate 1-O-acyltransferase, EC 2.3.1.15
   Acyl-CoA + sn-Glycerol 3-phosphate ⇌ CoA + 1-Acyl-sn-glycerol 3-phosphate  (system)
   Genes: g0323 or g0980
   Note: Included by getKEGGModelFromOrganism (using HMMs)

3. acyl-CoA:1-acyl-sn-glycerol-3-phosphate 2-O-acyltransferase, EC 2.3.1.51
   CoA + Phosphatidate ⇌ Acyl-CoA + 1-Acyl-sn-glycerol 3-phosphate  (system)
   Genes: g2076 or g2395
   Note: Included by getKEGGModelFromOrganism (using HMMs)

4. phosphoenolpyruvate:glycerone phosphotransferase, EC 2.7.1.121
   Phosphoenolpyruvate + Glycerone ⇌ Pyruvate + Glycerone phosphate  (system)
   Genes: g0400
   Note: Included by getKEGGModelFromOrganism (using HMMs)

5. D-Glyceraldehyde:NAD+ oxidoreductase, EC 1.2.1.3
   H2O + NAD+ + D-Glyceraldehyde ⇌ NADH + H+ + D-Glycerate  (system)
   Genes: g1006
   Note: Included by getKEGGModelFromOrganism (using HMMs)

6. ATP:(R)-glycerate 2-phosphotransferase, EC 2.7.1.165
   ATP + D-Glycerate ⇌ ADP + 2-Phospho-D-glycerate  (system)
   Genes: g1238 or g3358
   Note: Included by getKEGGModelFromOrganism (using HMMs)

7. ATP:1,2-diacylglycerol 3-phosphotransferase, EC 2.7.1.107
   ATP + 1,2-Diacyl-sn-glycerol ⇌ ADP + Phosphatidate  (system)
   Genes: g0421
   Note: Included by getKEGGModelFromOrganism (using HMMs)

8. UDP-alpha-D-glucose:1,2-diacyl-sn-glycerol 3-beta-D-glucosyltransferase, EC 2.4.1.315, 2.4.1.336
   UDP-glucose + 1,2-Diacyl-sn-glycerol ⇌ UDP + 3-D-Glucosyl-1,2-diacylglycerol  (system)
   Genes: g3867 or g1387
   Note: Included by getKEGGModelFromOrganism (using HMMs)

9. propane-1,3-diol:NAD+ 1-oxidoreductase, EC 1.1.1.202
   NADH + H+ + 3-Hydroxypropanal → NAD+ + Propane-1,3-diol  (system)
   Genes: g1556
   Note: Included by getKEGGModelFromOrganism (using HMMs)

10. UDP-alpha-D-glucose:1,2-diacyl-sn-glycerol 3-alpha-D-glucosyltransferase, EC 2.4.1.337
   UDP-glucose + 1,2-Diacyl-sn-glycerol ⇌ UDP + 1,2-Diacyl-3-alpha-D-glucosyl-sn-glycerol  (system)
   Genes: g0558 or g2180 or g0590
   Note: Included by getKEGGModelFromOrganism (using HMMs)

Genes: g0173, g0323, g0980, g0400, g1006, g0421, g2076, g2395, g3867, g1387, g1556, g1238, g3358, g0558, g2180, g0590

Subsystem: Glycerolipid metabolism